A KEGG organism pathway
Organism: Halorhabdus sp. SVX81 (Prokaryotes > Archaea > Methanobacteriota > Halorhabdus)
Genes are placed on KEGG's reference pathway by orthology. The organism may not use every step.

[Reaction sequence 1]
1) L-Glutamate => LysW-L-glutamate. L-Glutamate + alpha-Aminoadipate carrier protein LysW + ATP <=> LysW-L-glutamate + ADP + Orthophosphate (R10929, EC 6.3.2.60). Catalysed by glutamate---[amino group carrier protein] ligase: lysX (SVXHr_0124).
2) LysW-L-glutamate => LysW-L-glutamyl 5-phosphate. LysW-L-glutamate + ATP <=> LysW-L-glutamyl 5-phosphate + ADP (R10930, EC 2.7.2.19). Catalysed by [amino group carrier protein]-L-2-aminoadipate/L-glutamate 6-kinase: argB (SVXHr_0126).
3) LysW-L-glutamyl 5-phosphate => LysW-L-glutamate 5-semialdehyde. LysW-L-glutamyl 5-phosphate + NADPH + H+ <=> LysW-L-glutamate 5-semialdehyde + NADP+ + Orthophosphate (R10931, EC 1.2.1.106). Catalysed by [amino group carrier protein]-6-phospho-L-2-aminoadipate/5-phospho-L-glutamate reductase: argC (SVXHr_0125).
4) LysW-L-glutamate 5-semialdehyde => LysW-L-ornithine. LysW-L-glutamate 5-semialdehyde + L-Glutamate <=> LysW-L-ornithine + 2-Oxoglutarate (R10932, EC 2.6.1.-). Catalysed by [amino-group carrier protein]-gamma-(L-lysyl/L-ornithyl)-L-glutamate aminotransferase: argD (SVXHr_0127).
5) LysW-L-ornithine => L-Ornithine. LysW-L-ornithine + H2O <=> L-Ornithine + alpha-Aminoadipate carrier protein LysW (R10933, EC 3.5.1.132). Catalysed by [amino group carrier protein]-lysine/ornithine hydrolase: argE (SVXHr_0128).

[Reaction sequence 2]
1) Carbamoyl phosphate + L-Ornithine => L-Citrulline. Carbamoyl phosphate + L-Ornithine <=> Orthophosphate + L-Citrulline (R01398, EC 2.1.3.3). Catalysed by ornithine carbamoyltransferase: argF (SVXHr_0129).
2) L-Citrulline + L-Aspartate => N-(L-Arginino)succinate. ATP + L-Citrulline + L-Aspartate <=> AMP + Diphosphate + N-(L-Arginino)succinate (R01954, EC 6.3.4.5). Catalysed by argininosuccinate synthase: argG (SVXHr_0122).
3) N-(L-Arginino)succinate => L-Arginine + Fumarate. N-(L-Arginino)succinate <=> Fumarate + L-Arginine (R01086, EC 4.3.2.1). Catalysed by argininosuccinate lyase: argH (SVXHr_0123).

[Reaction sequence 3 (genes listed for only part of it)]
1) Ammonia => L-Glutamine. ATP + L-Glutamate + Ammonia <=> ADP + Orthophosphate + L-Glutamine (R00253, EC 6.3.1.2). Catalysed by glutamine synthetase: glnA (SVXHr_0090).
2) L-Glutamine => Carbamoyl phosphate. 2 ATP + L-Glutamine + HCO3- + H2O <=> 2 ADP + Orthophosphate + L-Glutamate + Carbamoyl phosphate (R00575, EC 6.3.5.5). Catalysed by carbamoyl-phosphate synthase large subunit: carB (SVXHr_1416); carbamoyl-phosphate synthase small subunit: carA (SVXHr_1158).
3) Carbamoyl phosphate => L-Citrulline. Reaction R01398 (argF), as in step 1 of reaction sequence 2.
4) L-Citrulline => N-(L-Arginino)succinate. Reaction R01954 (argG), as in step 2 of reaction sequence 2.
5) N-(L-Arginino)succinate => L-Arginine. Reaction R01086 (argH), as in step 3 of reaction sequence 2.
6) L-Arginine => CO2 + Ammonia. Reaction R13308. No gene is listed for this step.

[Further reactions]
* L-Glutamate <=> Ammonia. L-Glutamate + NAD+ + H2O <=> 2-Oxoglutarate + Ammonia + NADH + H+ (R00243, EC 1.4.1.3). Catalysed by glutamate dehydrogenase (NAD(P)+): gdhA (SVXHr_1005).
* L-Glutamate <=> Ammonia. L-Glutamate + NADP+ + H2O <=> 2-Oxoglutarate + Ammonia + NADPH + H+ (R00248, EC 1.4.1.3). Catalysed by glutamate dehydrogenase (NAD(P)+): gdhA.
* L-Glutamine => Ammonia. L-Glutamine + H2O <=> L-Glutamate + Ammonia (R00256, EC 3.5.1.2, 6.3.5.5). Catalysed by carbamoyl-phosphate synthase large subunit: carB; carbamoyl-phosphate synthase small subunit: carA; phosphoribosylformylglycinamidine synthase subunit PurQ / glutaminase: purQ (SVXHr_2346).
* Urea => Ammonia + HCO3-. Urea + 2 H2O <=> HCO3- + 2 Ammonia (R13420, EC 3.5.1.5). Catalysed by urease subunit alpha: ureC (SVXHr_2217); urease subunit beta: ureB (SVXHr_2218); urease subunit gamma: ureA (SVXHr_2216).
* 2-Oxoglutarate => L-Glutamate. L-Aspartate + 2-Oxoglutarate <=> Oxaloacetate + L-Glutamate (R00355, EC 2.6.1.1). Catalysed by aspartate aminotransferase: aspB2 (SVXHr_0883), aspB3 (SVXHr_2026).

This pathway is Arginine biosynthesis - Halorhabdus sp. SVX81.
KEGG pathway hasv00220
Class: Metabolism > Amino acid metabolism

[Modules complete in this genome]
* Ornithine biosynthesis, mediated by LysW, glutamate => ornithine (M00763)
* Arginine biosynthesis, ornithine => arginine (M00844)
